Gut microbiome atlas model msp_0586: Fatty acid biosynthesis
Organism: [Clostridium] sp. CAG:343 (metagenomic species pangenome msp_0586)
46 reactions.
The model file names no subsystems; reactions are grouped by the subsystem or pathway that their identifiers have in BiGG, VMH, KEGG or MetaCyc, so a group may be only a fragment of its pathway.

- ATP + Acetyl-CoA + H2CO3 <=> ADP + Phosphate + H+ + Malonyl-CoA in the cytosol. Acetyl-CoA:carbon-dioxide ligase (ADP-forming) (EC 6.4.1.2), no gene assigned.
- Malonyl-CoA + ACP <=> CoA + Malonyl-acyl-carrierprotein- in the cytosol. malonyl-ACP:[acyl-carrier-protein] transferase (EC 2.3.1.0, 2.3.1.39, 2.3.1.85, 2.3.1.86), no gene assigned.
- H+ + Octanoyl-ACP + Malonyl-acyl-carrierprotein- => CO2 + 3-oxodecanoyl-acp + ACP in the cytosol. Octanoyl-[acyl-carrier protein]:malonyl-[acyl-carrier-protein] (EC 2.3.1.41, 2.3.1.85, 2.3.1.86, 2.3.1.179, 2.3.1.180), no gene assigned.
- NADPH + H+ + 3-oxodecanoyl-acp => NADP + (R)-3-Hydroxydecanoyl-[acyl-carrier protein] in the cytosol. (3R)-3-Hydroxydecanoyl-[acyl-carrier-protein]:NADP+ oxidoreductase (EC 1.1.1.100, 2.3.1.85, 2.3.1.86), no gene assigned.
- (R)-3-Hydroxydecanoyl-[acyl-carrier protein] <=> H2O + (2E)-Decenoyl-[acp] in the cytosol. (3R)-3-Hydroxybutanoyl-[acyl-carrier-protein] hydro-lyase (EC 2.3.1.85, 2.3.1.86, 4.2.1.58, 4.2.1.60, 4.2.1.61), no gene assigned.
- NADH + H+ + (2E)-Decenoyl-[acp] => NAD + Decanoyl-ACP in the cytosol. Decanoyl-[acyl-carrier protein]:malonyl-CoA (EC 1.3.1.9, 2.3.1.86), no gene assigned.
- H+ + Decanoyl-ACP + Malonyl-acyl-carrierprotein- => CO2 + 3-oxododecanoyl-acp + ACP in the cytosol. Decanoyl-[acyl-carrier protein]:malonyl-[acyl-carrier-protein] (EC 2.3.1.41, 2.3.1.85, 2.3.1.86, 2.3.1.179, 2.3.1.180), no gene assigned.
- NADPH + H+ + 3-oxododecanoyl-acp => NADP + D-3-Hydroxydodecanoyl-[acp] in the cytosol. (3R)-3-Hydroxydodecanoyl-[acyl-carrier-protein]:NADP+ oxidoreductase (EC 1.1.1.100, 2.3.1.85, 2.3.1.86), no gene assigned.
- D-3-Hydroxydodecanoyl-[acp] <=> H2O + (2E)-Dodecenoyl-[acp] in the cytosol. (3R)-3-Hydroxybutanoyl-[acyl-carrier-protein] hydro-lyase (EC 2.3.1.85, 2.3.1.86, 4.2.1.58, 4.2.1.60, 4.2.1.61), no gene assigned.
- NADH + H+ + (2E)-Dodecenoyl-[acp] => NAD + Dodecanoyl-ACP in the cytosol. Dodecanoyl-[acyl-carrier protein]:malonyl-CoA (EC 1.3.1.9, 2.3.1.86), no gene assigned.
- H+ + Dodecanoyl-ACP + Malonyl-acyl-carrierprotein- => CO2 + 3-oxotetradecanoyl-acp + ACP in the cytosol. dodecanoyl-[acyl-carrier-protein]:malonyl-[acyl-carrier-protein] (EC 2.3.1.41, 2.3.1.85, 2.3.1.86, 2.3.1.179, 2.3.1.180), no gene assigned.
- NADPH + H+ + 3-oxotetradecanoyl-acp => NADP + HMA in the cytosol. (3R)-3-Hydroxytetradecanoyl-[acyl-carrier-protein]:NADP+ (EC 1.1.1.100, 2.3.1.85, 2.3.1.86), no gene assigned.
- HMA <=> H2O + (2E)-Tetradecenoyl-[acp] in the cytosol. (3R)-3-Hydroxypalmitoyl-[acyl-carrier-protein] hydro-lyase (EC 2.3.1.85, 2.3.1.86, 4.2.1.61), no gene assigned.
- NADH + H+ + (2E)-Tetradecenoyl-[acp] => NAD + Myristoyl-ACP in the cytosol. Tetradecanoyl-[acyl-carrier protein]:malonyl-CoA (EC 1.3.1.9, 2.3.1.86), no gene assigned.
- H+ + Myristoyl-ACP + Malonyl-acyl-carrierprotein- => CO2 + 3-oxohexadecanoyl-acp + ACP in the cytosol. Tetradecanoyl-[acyl-carrier protein]:malonyl-[acyl-carrier-protein] (EC 2.3.1.41, 2.3.1.85, 2.3.1.86, 2.3.1.179, 2.3.1.180), no gene assigned.
- NADPH + H+ + 3-oxohexadecanoyl-acp => NADP + R-3-hydroxypalmitoyl-acyl-carrierprotein- in the cytosol. (3R)-3-Hydroxypalmitoyl-[acyl-carrier-protein]:NADP+ oxidoreductase (EC 1.1.1.100, 2.3.1.85, 2.3.1.86), no gene assigned.
- R-3-hydroxypalmitoyl-acyl-carrierprotein- <=> H2O + (2E)-Hexadecenoyl-[acp] in the cytosol. (3R)-3-Hydroxypalmitoyl-[acyl-carrier-protein] hydro-lyase (EC 2.3.1.85, 2.3.1.86, 4.2.1.61), no gene assigned.
- NADH + H+ + (2E)-Hexadecenoyl-[acp] => NAD + hexadecanoyl-acp in the cytosol. Hexadecanoyl-[acyl-carrier protein]:malonyl-CoA (EC 1.3.1.9, 2.3.1.86), no gene assigned.
- NADPH + H+ + (2E)-Hexadecenoyl-[acp] => NADP + hexadecanoyl-acp in the cytosol. Hexadecanoyl-[acyl-carrier protein:malonyl-CoA (EC 1.3.1.10, 2.3.1.85), no gene assigned.
- NADPH + H+ + (2E)-Tetradecenoyl-[acp] => NADP + Myristoyl-ACP in the cytosol. Tetradecanoyl-[acyl-carrier protein]:malonyl-CoA (EC 1.3.1.10, 2.3.1.85), no gene assigned.
- H2O + Dodecanoyl-ACP => H+ + ddca + ACP in the cytosol. Dodecanoyl-[acyl-carrier-protein] hydrolase (EC 3.1.2.21, 3.1.2.14), no gene assigned.
- NADPH + H+ + (2E)-Dodecenoyl-[acp] => NADP + Dodecanoyl-ACP in the cytosol. Dodecanoyl-[acyl-carrier protein]: malonyl-CoA (EC 1.3.1.10, 2.3.1.85), no gene assigned.
- H2O + Decanoyl-ACP => H+ + Decanoate + ACP in the cytosol. fatty-acyl-ACP hydrolase (EC 3.1.2.14, 3.1.2.-), no gene assigned.
- NADPH + H+ + (2E)-Decenoyl-[acp] => NADP + Decanoyl-ACP in the cytosol. Decanoyl-[acyl-carrier protein]:malonyl-CoA (EC 1.3.1.10, 2.3.1.85), no gene assigned.
- H+ + Butyryl-ACP + Malonyl-acyl-carrierprotein- => CO2 + 3-Oxohexanoyl-[acp] + ACP in the cytosol. butyryl-[acyl-carrier protein]:malonyl-[acyl-carrier-protein] (EC 2.3.1.41, 2.3.1.85, 2.3.1.86, 2.3.1.179, 2.3.1.180), no gene assigned.
- NADPH + H+ + 3-Oxohexanoyl-[acp] => NADP + D-3-Hydroxyhexanoyl-[acp] in the cytosol. (3R)-3-Hydroxyhexanoyl-[acyl-carrier-protein]:NADP+ oxidoreductase (EC 1.1.1.100, 2.3.1.85, 2.3.1.86), no gene assigned.
- D-3-Hydroxyhexanoyl-[acp] <=> H2O + (2E)-Hexenoyl-[acp] in the cytosol. (3R)-3-Hydroxybutanoyl-[acyl-carrier-protein] hydro-lyase (EC 2.3.1.85, 2.3.1.86, 4.2.1.58), no gene assigned.
- NADH + H+ + (2E)-Hexenoyl-[acp] => NAD + Hexanoyl-ACP in the cytosol. Hexanoyl-[acyl-carrier protein]:malonyl-CoA (EC 1.3.1.9, 2.3.1.86), no gene assigned.
- H+ + Hexanoyl-ACP + Malonyl-acyl-carrierprotein- => CO2 + 3-oxooctanoyl-acp + ACP in the cytosol. hexanoyl-[acyl-carrier protein]:malonyl-[acyl-carrier-protein] (EC 2.3.1.41, 2.3.1.85, 2.3.1.86, 2.3.1.179, 2.3.1.180), no gene assigned.
- NADPH + H+ + 3-oxooctanoyl-acp => NADP + (R)-3-Hydroxyoctanoyl-[acyl-carrier protein] in the cytosol. (3R)-3-Hydroxyoctanoyl-[acyl-carrier-protein]:NADP+ oxidoreductase (EC 1.1.1.100, 2.3.1.85, 2.3.1.86), no gene assigned.
- (R)-3-Hydroxyoctanoyl-[acyl-carrier protein] <=> H2O + (2E)-Octenoyl-[acp] in the cytosol. (3R)-3-Hydroxybutanoyl-[acyl-carrier-protein] hydro-lyase (EC 2.3.1.85, 2.3.1.86, 4.2.1.58, 4.2.1.59, 4.2.1.61), no gene assigned.
- NADH + H+ + (2E)-Octenoyl-[acp] => NAD + Octanoyl-ACP in the cytosol. Octanoyl-[acyl-carrier protein]:malonyl-CoA (EC 1.3.1.9, 2.3.1.86), no gene assigned.
- H2O + Octanoyl-ACP => H+ + octanoate + ACP in the cytosol. fatty-acyl-ACP hydrolase (EC 3.1.2.14, 3.1.2.-), no gene assigned.
- NADPH + H+ + (2E)-Octenoyl-[acp] => NADP + Octanoyl-ACP in the cytosol. Octanoyl-[acyl-carrier protein]:malonyl-CoA (EC 1.3.1.10, 2.3.1.85), no gene assigned.
- NADPH + H+ + (2E)-Hexenoyl-[acp] => NADP + Hexanoyl-ACP in the cytosol. Hexanoyl-[acyl-carrier protein]:oxoacyl- and enoyl-reducing and (EC 1.3.1.10, 2.3.1.85), no gene assigned.
- H+ + Malonyl-acyl-carrierprotein- + Acetyl-ACP => CO2 + Acetoacetyl-ACP + ACP in the cytosol. Acyl-[acyl-carrier-protein]:malonyl-[acyl-carrier-protein] (EC 2.3.1.41, 2.3.1.85, 2.3.1.86, 2.3.1.179, 2.3.1.180), no gene assigned.
- NADP + (R)-3-Hydroxybutanoyl-[acyl-carrier protein] <=> NADPH + H+ + Acetoacetyl-ACP in the cytosol. (3R)-3-Hydroxybutanoyl-[acyl-carrier protein]:NADP+ oxidoreductase (EC 1.1.1.100, 2.3.1.85, 2.3.1.86), no gene assigned.
- ATP + CoA + H+ + Palmitate => PPi + AMP + Palmitoyl-CoA in the cytosol. Palmitate:CoA ligase (AMP-forming) (EC 6.2.1.3), no gene assigned.
- (R)-3-Hydroxybutanoyl-[acyl-carrier protein] <=> H2O + But-2-enoyl-[acyl-carrier protein] in the cytosol. (3R)-3-Hydroxybutanoyl-[acyl-carrier-protein] hydro-lyase (EC 4.2.1.58), no gene assigned.
- NADH + H+ + But-2-enoyl-[acyl-carrier protein] => NAD + Butyryl-ACP in the cytosol. Butyryl-[acyl-carrier protein]:malonyl-CoA (EC 1.3.1.9, 2.3.1.86), no gene assigned.
- NADPH + H+ + But-2-enoyl-[acyl-carrier protein] => NADP + Butyryl-ACP in the cytosol. Butyryl-[acyl-carrier protein]:malonyl-CoA (EC 1.3.1.10), no gene assigned.
- H2O + Octadecenoyl-ACP => H+ + Oleate + ACP in the cytosol. Oleoyl-[acyl-carrier-protein] hydrolase (EC 3.1.2.14), no gene assigned.
- NADPH + H+ + 3-Oxostearoyl-[acp] => NADP + 3-Hydroxystearoyl-[acp] in the cytosol. 3oxoacyl-acp reductase (c18:0) (EC 1.1.1.100), no gene assigned.
- H2O + (2E)-Octadecenoyl-[acp] => 3-Hydroxystearoyl-[acp] in the cytosol. 3hydroxyacyl-acp dehydratase (c18:0) (EC 4.2.1.-), no gene assigned.
- NADH + H+ + (2E)-Octadecenoyl-[acp] => NAD + Stearoyl-[acyl-carrier protein] in the cytosol. rxn07579 (EC 1.3.1.-), no gene assigned.
- H2O + Octadecanoyl-ACP => H+ + ocdca + ACP in the cytosol. fatty-acyl-ACP hydrolase (EC 3.1.2.14), no gene assigned.